One subsystem of SRR9205804.asm1 (Gibbons-Lab/2021_microbiome_course_data), a genome-scale metabolic model of an organism or community that the file does not name: 94 reactions and 12 genes.
The model file names no subsystems; reactions are grouped by the subsystem or pathway that their identifiers have in BiGG, VMH, KEGG or MetaCyc, so a group may be only a fragment of its pathway.

- 2-Acyl-sn-glycero-3-phosphoglycerol (n-C16:1) + Cis-hexadec-9-enoyl-[acyl-carrier protein] (n-C16:1) → Acyl carrier protein + Phosphatidylglycerol (dihexadec-9-enoyl, n-C16:1) in the cytosol. 2 acyl acyl carrier protein glycerophospho glycerol acyltransferase  n C160, encoded by k141_85_33.
- 2-Acyl-sn-glycero-3-phosphoethanolamine (n-C16:1) + Cis-hexadec-9-enoyl-[acyl-carrier protein] (n-C16:1) → Acyl carrier protein + Phosphatidylethanolamine (dihexadec-9enoyl, n-C16:1) in the cytosol. 2 acyl acyl carrier protein glycerophospho glycerol acyltransferase  n C160, encoded by k141_85_33.
- 2-Acyl-sn-glycero-3-phosphoethanolamine (n-C12:0) + ATP + Dodecanoate (n-C12:0) → AMP + Phosphatidylethanolamine (didodecanoyl, n-C12:0) + Diphosphate in the cytosol. 2-acyl-glycerophospho-ethanolamine acyltransferase (n-C12:0), encoded by k141_71_32.
- 2-Acyl-sn-glycero-3-phosphoethanolamine (n-C14:0) + ATP + Tetradecanoate (n-C14:0) → AMP + Phosphatidylethanolamine (ditetradecanoyl, n-C14:0) + Diphosphate in the cytosol. 2-acyl-glycerophospho-ethanolamine acyltransferase (n-C14:0), encoded by k141_71_32.
- 2-Acyl-sn-glycero-3-phosphoethanolamine (n-C16:0) + ATP + Hexadecanoate (n-C16:0) → AMP + Phosphatidylethanolamine (dihexadecanoyl, n-C16:0) + Diphosphate in the cytosol. 2-acyl-glycerophospho-ethanolamine acyltransferase (n-C16:0) (EC 2.3.1.40), encoded by k141_71_32.
- 2-Acyl-sn-glycero-3-phosphoethanolamine (n-C16:1) + ATP + Hexadecenoate (n-C16:1) → AMP + Phosphatidylethanolamine (dihexadec-9enoyl, n-C16:1) + Diphosphate in the cytosol. 2-acyl-glycerophospho-ethanolamine acyltransferase (n-C16:1), encoded by k141_71_32.
- 2-Acyl-sn-glycero-3-phosphoethanolamine (n-C18:0) + ATP + Octadecanoate (n-C18:0) → AMP + Phosphatidylethanolamine (dioctadecanoyl, n-C18:0) + Diphosphate in the cytosol. 2-acyl-glycerophospho-ethanolamine acyltransferase (n-C18:0) (EC 2.3.1.40), encoded by k141_71_32.
- 2-Acyl-sn-glycero-3-phosphoethanolamine (n-C18:1) + ATP + Octadecenoate (n-C18:1) → AMP + Phosphatidylethanolamine (dioctadec-11-enoyl, n-C18:1) + Diphosphate in the cytosol. 2-acyl-glycerophospho-ethanolamine acyltransferase (n-C18:1), encoded by k141_71_32.
- 2-Acyl-sn-glycero-3-phosphoglycerol (n-C12:0) + ATP + Dodecanoate (n-C12:0) → AMP + Phosphatidylglycerol (didodecanoyl, n-C12:0) + Diphosphate in the cytosol. 2-acyl-glycerophospho-glycerol acyltransferase (n-C12:0), encoded by k141_71_32.
- 2-Acyl-sn-glycero-3-phosphoglycerol (n-C16:0) + ATP + Hexadecanoate (n-C16:0) → AMP + Phosphatidylglycerol (dihexadecanoyl, n-C16:0) + Diphosphate in the cytosol. 2-acyl-glycerophospho-glycerol acyltransferase (n-C16:0), encoded by k141_71_32.
- 2 Phosphatidylglycerol (dihexadecanoyl, n-C16:0) ⇌ Cardiolipin (tetrahexadecanoyl, n-C16:0) + Glycerol in the cytosol. Cardiolipin synthase (n-C16:0), encoded by k141_44_125.
- CDP-1,2-dihexadecanoylglycerol + Phosphatidylglycerol (dihexadecanoyl, n-C16:0) ⇌ Cardiolipin (tetrahexadecanoyl, n-C16:0) + CMP + H+ in the cytosol. CLS, no gene assigned.
- 2-Acyl-sn-glycero-3-phosphoglycerol (n-C16:1) + ATP + Hexadecenoate (n-C16:1) → AMP + Phosphatidylglycerol (dihexadec-9-enoyl, n-C16:1) + Diphosphate in the cytosol. 2-acyl-glycerophospho-glycerol acyltransferase (n-C16:1), encoded by k141_71_32.
- 2-Acyl-sn-glycero-3-phosphoglycerol (n-C18:0) + ATP + Octadecanoate (n-C18:0) → AMP + Phosphatidylglycerol (dioctadecanoyl, n-C18:0) + Diphosphate in the cytosol. 2-acyl-glycerophospho-glycerol acyltransferase (n-C18:0), encoded by k141_71_32.
- 2-Acyl-sn-glycero-3-phosphoglycerol (n-C18:1) + ATP + Octadecenoate (n-C18:1) → AMP + Phosphatidylglycerol (dioctadec-11-enoyl, n-C18:1) + Diphosphate in the cytosol. 2-acyl-glycerophospho-glycerol acyltransferase (n-C18:1), encoded by k141_71_32.
- Dodecanoyl-ACP (n-C12:0ACP) + H+ + Phosphate → Acyl carrier protein + Dodecanoly-phosphate (n-C12:0) in the cytosol. Acyl-(acyl carrier protein):phosphate acyltransferase (C12:0), encoded by k141_16_68 or (k141_16_68 and k141_49_9).
- Dodecanoly-phosphate (n-C12:0) + Glycerol 3-phosphate → 1-dodecanoyl-sn-glycerol 3-phosphate + H+ + Phosphate in the cytosol. Acyl-phosphate:glycerol-3-phosphate acyltransferase (C12:0), encoded by k141_48_34.
- 1-dodecanoyl-sn-glycerol 3-phosphate + Dodecanoyl-ACP (n-C12:0ACP) → Acyl carrier protein + 1,2-didodecanoyl-sn-glycerol 3-phosphate in the cytosol. 1-tetradecanoyl-sn-glycerol 3-phosphate O-acyltransferase (n-C12:0) (EC 2.3.1.51), encoded by k141_92_92.
- CTP + H+ + 1,2-didodecanoyl-sn-glycerol 3-phosphate → CDP-1,2-didodecanoylglycerol + Diphosphate in the cytosol. CDP-diacylglycerol synthetase (n-C12:0) (EC 2.7.7.41), encoded by k141_58_50.
- CDP-1,2-didodecanoylglycerol + Glycerol 3-phosphate → CMP + H+ + Phosphatidylglycerophosphate (didodecanoyl, n-C12:0) in the cytosol. Phosphatidylglycerol synthase (n-C12:0) (EC 2.7.8.5), no gene assigned.
- H+ + Phosphate + Cis-tetradec-7-enoyl-[acyl-carrier protein] (n-C14:1) → Acyl carrier protein + Tetradecanoyl-phosphate (n-C14:1) in the cytosol. Acyl-(acyl carrier protein):phosphate acyltransferase (C14:1), encoded by k141_16_68 or (k141_16_68 and k141_49_9).
- Glycerol 3-phosphate + Tetradecanoyl-phosphate (n-C14:1) → 1-tetradec-7-enoyl-sn-glycerol 3-phosphate + H+ + Phosphate in the cytosol. Acyl-phosphate:glycerol-3-phosphate acyltransferase (C14:1), encoded by k141_48_34.
- 1-tetradec-7-enoyl-sn-glycerol 3-phosphate + Cis-tetradec-7-enoyl-[acyl-carrier protein] (n-C14:1) → Acyl carrier protein + 1,2-ditetradec-7-enoyl-sn-glycerol 3-phosphate in the cytosol. 1-tetradec-7-enoyl-sn-glycerol 3-phosphate O-acyltransferase (n-C14:1) (EC 2.3.1.51), encoded by k141_92_92.
- CTP + H+ + 1,2-ditetradec-7-enoyl-sn-glycerol 3-phosphate → CDP-1,2-ditetradec-7-enoylglycerol + Diphosphate in the cytosol. CDP-diacylglycerol synthetase (n-C14:1) (EC 2.7.7.41), encoded by k141_58_50.
- CDP-1,2-ditetradec-7-enoylglycerol + Glycerol 3-phosphate → CMP + H+ + Phosphatidylglycerophosphate (ditetradec-7-enoyl, n-C14:1) in the cytosol. Phosphatidylglycerol synthase (n-C14:1), no gene assigned.
- H+ + Cis-hexadec-9-enoyl-[acyl-carrier protein] (n-C16:1) + Phosphate → Acyl carrier protein + Hexadecanoyl-phosphate (n-C16:1) in the cytosol. Acyl-(acyl carrier protein):phosphate acyltransferase (C16:1), encoded by k141_16_68 or (k141_16_68 and k141_49_9).
- Glycerol 3-phosphate + Hexadecanoyl-phosphate (n-C16:1) → 1-hexadec-9-enoyl-sn-glycerol 3-phosphate + H+ + Phosphate in the cytosol. Acyl-phosphate:glycerol-3-phosphate acyltransferase (C16:1), encoded by k141_48_34.
- 1-hexadec-9-enoyl-sn-glycerol 3-phosphate + Cis-hexadec-9-enoyl-[acyl-carrier protein] (n-C16:1) → Acyl carrier protein + 1,2-dihexadec-9-enoyl-sn-glycerol 3-phosphate in the cytosol. 1-hexadec-7-enoyl-sn-glycerol 3-phosphate O-acyltransferase (n-C16:1) (EC 2.3.1.51), encoded by k141_92_92.
- CTP + H+ + 1,2-dihexadec-9-enoyl-sn-glycerol 3-phosphate → CDP-1,2-dihexadec-9-enoylglycerol + Diphosphate in the cytosol. CDP-diacylglycerol synthetase (n-C16:1) (EC 2.7.7.41), encoded by k141_58_50.
- CDP-1,2-dihexadec-9-enoylglycerol + Glycerol 3-phosphate → CMP + H+ + Phosphatidylglycerophosphate (dihexadec-9-enoyl, n-C16:1) in the cytosol. Phosphatidylglycerol synthase (n-C16:1) (EC 2.7.8.5), no gene assigned.
- 1,2-Diacyl-sn-glycerol (ditetradecanoyl, n-C14:0) + ATP → ADP + H+ + 1,2-ditetradecanoyl-sn-glycerol 3-phosphate in the cytosol. Diacylglycerol kinase (n-C14:0), no gene assigned.
- CTP + H+ + 1,2-ditetradecanoyl-sn-glycerol 3-phosphate → CDP-1,2-ditetradecanoylglycerol + Diphosphate in the cytosol. CDP-diacylglycerol synthetase (n-C14:0) (EC 2.7.7.41), encoded by k141_58_50.
- CDP-1,2-ditetradecanoylglycerol + Glycerol 3-phosphate → CMP + H+ + Phosphatidylglycerophosphate (ditetradecanoyl, n-C14:0) in the cytosol. Phosphatidylglycerol synthase (n-C14:0), no gene assigned.
- H2O + Phosphatidylglycerophosphate (ditetradecanoyl, n-C14:0) → Phosphatidylglycerol (ditetradecanoyl, n-C14:0) + Phosphate in the cytosol. Phosphatidylglycerol phosphate phosphatase (n-C14:0), no gene assigned.
- 1,2-Diacyl-sn-glycerol (dihexadecanoyl, n-C16:0) + ATP → ADP + H+ + 1,2-dihexadecanoyl-sn-glycerol 3-phosphate in the cytosol. Diacylglycerol kinase (n-C16:0) (EC 2.7.1.107), encoded by k141_48_49.
- CTP + H+ + 1,2-dihexadecanoyl-sn-glycerol 3-phosphate → CDP-1,2-dihexadecanoylglycerol + Diphosphate in the cytosol. CDP-diacylglycerol synthetase (n-C16:0) (EC 2.7.7.41), encoded by k141_58_50.
- CDP-1,2-dihexadecanoylglycerol + Glycerol 3-phosphate → CMP + H+ + Phosphatidylglycerophosphate (dihexadecanoyl, n-C16:0) in the cytosol. Phosphatidylglycerol synthase (n-C16:0) (EC 2.7.8.5), no gene assigned.
- 1,2-Diacyl-sn-glycerol (dioctadecanoyl, n-C18:0) + ATP → ADP + H+ + 1,2-dioctadecanoyl-sn-glycerol 3-phosphate in the cytosol. Diacylglycerol kinase (n-C18:0), no gene assigned.
- CTP + H+ + 1,2-dioctadecanoyl-sn-glycerol 3-phosphate → CDP-1,2-dioctadecanoylglycerol + Diphosphate in the cytosol. CDP-diacylglycerol synthetase (n-C18:0) (EC 2.7.7.41), encoded by k141_58_50.
- CDP-1,2-dioctadecanoylglycerol + Glycerol 3-phosphate → CMP + H+ + Phosphatidylglycerophosphate (dioctadecanoyl, n-C18:0) in the cytosol. Phosphatidylglycerol synthase (n-C18:0) (EC 2.7.8.5), no gene assigned.
- 1,2-Diacyl-sn-glycerol (dioctadec-11-enoyl, n-C18:1) + ATP → ADP + H+ + 1,2-dioctadec-11-enoyl-sn-glycerol 3-phosphate in the cytosol. Diacylglycerol kinase (n-C18:1), no gene assigned.
- CTP + H+ + 1,2-dioctadec-11-enoyl-sn-glycerol 3-phosphate → CDP-1,2-dioctadec-11-enoylglycerol + Diphosphate in the cytosol. CDP-diacylglycerol synthetase (n-C18:1) (EC 2.7.7.41), encoded by k141_58_50.
- CDP-1,2-dioctadec-11-enoylglycerol + Glycerol 3-phosphate → CMP + H+ + Phosphatidylglycerophosphate (dioctadec-11-enoyl, n-C18:1) in the cytosol. Phosphatidylglycerol synthase (n-C18:1) (EC 2.7.8.5), no gene assigned.
- 2-tetradec-7-enoyl-sn-glycerol 3-phosphate + H2O → Glycerol 3-phosphate + 2 H+ + Tetradecenoate (n-C14:1) in the cytosol. Lysophospholipase L2 (2-acylglycerophosphotidate, n-C14:1) (EC 3.1.1.5), no gene assigned.
- Dodecanoyl-ACP (n-C12:0ACP) + Glycerol 3-phosphate → 1-dodecanoyl-sn-glycerol 3-phosphate + Acyl carrier protein in the cytosol. Glycerol-3-phosphate acyltransferase (C12:0) (EC 2.3.1.15), encoded by k141_16_68 or k141_49_9.
- Glycerol 3-phosphate + Cis-tetradec-7-enoyl-[acyl-carrier protein] (n-C14:1) → 1-tetradec-7-enoyl-sn-glycerol 3-phosphate + Acyl carrier protein in the cytosol. Glycerol-3-phosphate acyltransferase (C14:1) (EC 2.3.1.15), encoded by k141_49_9.
- Glycerol 3-phosphate + Cis-hexadec-9-enoyl-[acyl-carrier protein] (n-C16:1) → 1-hexadec-9-enoyl-sn-glycerol 3-phosphate + Acyl carrier protein in the cytosol. Glycerol-3-phosphate acyltransferase (C16:1) (EC 2.3.1.15), encoded by k141_16_68 or k141_48_34 or k141_49_9.
- Dihydroxyacetone phosphate + H+ + NADH ⇌ Glycerol 3-phosphate + NAD+ in the cytosol. Glycerol 3 phosphate dehydrogenase  NAD (EC 1.1.1.8, 1.1.1.94), encoded by k141_7_208.
- Glycerol 3-phosphate + Menaquinone 7 → Dihydroxyacetone phosphate + Menaquinol 7 in the cytosol. Glycerol 3 phosphate dehydrogenase  menaquinone 7, encoded by k141_58_119.
- 2-Acyl-sn-glycero-3-phosphoethanolamine (n-C14:1) + ATP + Tetradecenoate (n-C14:1) → AMP + Phosphatidylethanolamine (ditetradec-7-enoyl, n-C14:1) + Diphosphate in the cytosol. 2-acyl-glycerophospho-ethanolamine acyltransferase (n-C14:1), encoded by k141_71_32.
- 2-Acyl-sn-glycero-3-phosphoglycerol (n-C14:1) + ATP + Tetradecenoate (n-C14:1) → AMP + Phosphatidylglycerol (ditetradec-7-enoyl, n-C14:1) + Diphosphate in the cytosol. 2-acyl-glycerophospho-glycerol acyltransferase (n-C14:1), encoded by k141_71_32.
- H2O + Phosphatidylglycerophosphate (didodecanoyl, n-C12:0) → Phosphatidylglycerol (didodecanoyl, n-C12:0) + Phosphate in the periplasm. Phosphatidylglycerol phosphate phosphatase (periplasm, n-C14:0) (EC 3.1.3.27), no gene assigned.
- 2 Phosphatidylglycerol (didodecanoyl, n-C12:0) ⇌ Cardiolipin (tetradodecanoyl, n-C12:0) + Glycerol in the periplasm. Cardiolipin synthase (periplasmic, n-C12:0), encoded by k141_44_125 or k141_46_34.
- Cardiolipin (tetradodecanoyl, n-C12:0) + H2O → H+ + 1,2-didodecanoyl-sn-glycerol 3-phosphate + Phosphatidylglycerol (didodecanoyl, n-C12:0) in the periplasm. Cardiolipin hydrolase (periplasm, n-C12:0), no gene assigned.
- H2O + 1,2-didodecanoyl-sn-glycerol 3-phosphate → 1-dodecanoyl-sn-glycerol 3-phosphate + Dodecanoate (n-C12:0) + H+ in the periplasm. Phospholipase A2 (phosphatidate, n-C12:0) (periplasm) (EC 3.1.1.4), no gene assigned.
- 1-dodecanoyl-sn-glycerol 3-phosphate + H2O → Dodecanoate (n-C12:0) + Glycerol 3-phosphate + H+ in the periplasm. Lysophospholipase L1 (2-acylglycerophosphotidate, n-C12:0) (periplasm) (EC 3.1.1.5), no gene assigned.
- H2O + Phosphatidylglycerol (didodecanoyl, n-C12:0) → 2-Acyl-sn-glycero-3-phosphoglycerol (n-C12:0) + Dodecanoate (n-C12:0) + H+ in the periplasm. Phospholipase A1 (phosphatidylglycerol, n-C12:0) (periplasm), no gene assigned.
- 2 Phosphatidylglycerol (ditetradecanoyl, n-C14:0) ⇌ Cardiolipin (tetratetradecanoyl, n-C14:0) + Glycerol in the periplasm. Cardiolipin synthase (periplasmic, n-C14:0), encoded by k141_44_125 or k141_46_34.
- Cardiolipin (tetratetradecanoyl, n-C14:0) + H2O → H+ + 1,2-ditetradecanoyl-sn-glycerol 3-phosphate + Phosphatidylglycerol (ditetradecanoyl, n-C14:0) in the periplasm. Cardiolipin hydrolase (periplasm, n-C14:0), no gene assigned.
- H2O + 1,2-ditetradecanoyl-sn-glycerol 3-phosphate → 1,2-Diacyl-sn-glycerol (ditetradecanoyl, n-C14:0) + Phosphate in the periplasm. Phosphatidate phosphatase (periplasmic, n-C14:0), no gene assigned.
- 2 Phosphatidylglycerol (ditetradec-7-enoyl, n-C14:1) ⇌ Cardiolipin (tetratetradec-7-enoyl, n-C14:1) + Glycerol in the periplasm. Cardiolipin synthase (periplasmic, n-C14:1), encoded by k141_44_125 or k141_46_34.
- Cardiolipin (tetratetradec-7-enoyl, n-C14:1) + H2O → H+ + 1,2-ditetradec-7-enoyl-sn-glycerol 3-phosphate + Phosphatidylglycerol (ditetradec-7-enoyl, n-C14:1) in the periplasm. Cardiolipin hydrolase (periplasm, n-C14:1), no gene assigned.
- H2O + 1,2-ditetradec-7-enoyl-sn-glycerol 3-phosphate → 2-tetradec-7-enoyl-sn-glycerol 3-phosphate + Tetradecenoate (n-C14:1) in the periplasm. Phospholipase A1 (phosphatidate, n-C14:1) (periplasm) (EC 3.1.1.32), no gene assigned.
- H2O + Phosphatidylglycerol (ditetradec-7-enoyl, n-C14:1) → 2-Acyl-sn-glycero-3-phosphoglycerol (n-C14:1) + H+ + Tetradecenoate (n-C14:1) in the periplasm. Phospholipase A1 (phosphatidylglycerol, n-C14:1) (periplasm), no gene assigned.
- 2 Phosphatidylglycerol (dihexadecanoyl, n-C16:0) ⇌ Cardiolipin (tetrahexadecanoyl, n-C16:0) + Glycerol in the periplasm. Cardiolipin synthase (periplasmic, n-C16:0), encoded by k141_44_125 or k141_46_34.
- Cardiolipin (tetrahexadecanoyl, n-C16:0) + H2O → H+ + 1,2-dihexadecanoyl-sn-glycerol 3-phosphate + Phosphatidylglycerol (dihexadecanoyl, n-C16:0) in the periplasm. Cardiolipin hydrolase (periplasm, n-C16:0), no gene assigned.
- H2O + 1,2-dihexadecanoyl-sn-glycerol 3-phosphate → 1,2-Diacyl-sn-glycerol (dihexadecanoyl, n-C16:0) + Phosphate in the periplasm. Phosphatidate phosphatase (periplasmic, n-C16:0) (EC 3.1.3.4), no gene assigned.
- H2O + Phosphatidylglycerol (dihexadecanoyl, n-C16:0) → 2-Acyl-sn-glycero-3-phosphoglycerol (n-C16:0) + H+ + Hexadecanoate (n-C16:0) in the periplasm. Phospholipase A1 (phosphatidylglycerol, n-C16:0) (periplasm), no gene assigned.
- 2 Phosphatidylglycerol (dihexadec-9-enoyl, n-C16:1) ⇌ Cardiolipin (tetrahexadec-9-enoyl, n-C16:1) + Glycerol in the periplasm. Cardiolipin synthase (periplasmic, n-C16:1), encoded by k141_44_125 or k141_46_34.
- Cardiolipin (tetrahexadec-9-enoyl, n-C16:1) + H2O → H+ + 1,2-dihexadec-9-enoyl-sn-glycerol 3-phosphate + Phosphatidylglycerol (dihexadec-9-enoyl, n-C16:1) in the periplasm. Cardiolipin hydrolase (periplasm, n-C16:1), no gene assigned.
- H2O + 1,2-dihexadec-9-enoyl-sn-glycerol 3-phosphate → 1-hexadec-9-enoyl-sn-glycerol 3-phosphate + H+ + Hexadecenoate (n-C16:1) in the periplasm. Phospholipase A2 (phosphatidate, n-C16:1) (periplasm), no gene assigned.
- 1-hexadec-9-enoyl-sn-glycerol 3-phosphate + H2O → Glycerol 3-phosphate + H+ + Hexadecenoate (n-C16:1) in the periplasm. Lysophospholipase L1 (2-acylglycerophosphotidate, n-C16:1) (periplasm), no gene assigned.
- H2O + Phosphatidylglycerol (dihexadec-9-enoyl, n-C16:1) → 2-Acyl-sn-glycero-3-phosphoglycerol (n-C16:1) + H+ + Hexadecenoate (n-C16:1) in the periplasm. Phospholipase A1 (phosphatidylglycerol, n-C16:1) (periplasm), no gene assigned.
- 2 Phosphatidylglycerol (dioctadecanoyl, n-C18:0) ⇌ Cardiolipin (tetraoctadecanoyl, n-C18:0) + Glycerol in the periplasm. Cardiolipin synthase (periplasmic, n-C18:0), encoded by k141_44_125 or k141_46_34.
- Cardiolipin (tetraoctadecanoyl, n-C18:0) + H2O → H+ + 1,2-dioctadecanoyl-sn-glycerol 3-phosphate + Phosphatidylglycerol (dioctadecanoyl, n-C18:0) in the periplasm. Cardiolipin hydrolase (periplasm, n-C18:0), no gene assigned.
- H2O + 1,2-dioctadecanoyl-sn-glycerol 3-phosphate → 1,2-Diacyl-sn-glycerol (dioctadecanoyl, n-C18:0) + Phosphate in the periplasm. Phosphatidate phosphatase (periplasmic, n-C18:0), no gene assigned.
- H2O + Phosphatidylglycerol (dioctadecanoyl, n-C18:0) → 2-Acyl-sn-glycero-3-phosphoglycerol (n-C18:0) + H+ + Octadecanoate (n-C18:0) in the periplasm. Phospholipase A1 (phosphatidylglycerol, n-C18:0) (periplasm), no gene assigned.
- 2 Phosphatidylglycerol (dioctadec-11-enoyl, n-C18:1) ⇌ Cardiolipin (tetraoctadec-11-enoyl, n-C18:1) + Glycerol in the periplasm. Cardiolipin synthase (periplasmic, n-C18:1), encoded by k141_44_125 or k141_46_34.
- Cardiolipin (tetraoctadec-11-enoyl, n-C18:1) + H2O → H+ + 1,2-dioctadec-11-enoyl-sn-glycerol 3-phosphate + Phosphatidylglycerol (dioctadec-11-enoyl, n-C18:1) in the periplasm. Cardiolipin hydrolase (periplasm, n-C18:1), no gene assigned.
- H2O + 1,2-dioctadec-11-enoyl-sn-glycerol 3-phosphate → 1,2-Diacyl-sn-glycerol (dioctadec-11-enoyl, n-C18:1) + Phosphate in the periplasm. Phosphatidate phosphatase (periplasmic, n-C18:1), no gene assigned.
- H2O + Phosphatidylglycerol (dioctadec-11-enoyl, n-C18:1) → 2-Acyl-sn-glycero-3-phosphoglycerol (n-C18:1) + H+ + Octadecenoate (n-C18:1) in the periplasm. Phospholipase A1 (phosphatidylglycerol, n-C18:1) (periplasm), no gene assigned.
- H2O + Phosphatidylglycerophosphate (ditetradecanoyl, n-C14:0) → Phosphatidylglycerol (ditetradecanoyl, n-C14:0) + Phosphate in the periplasm. Phosphatidylglycerol phosphate phosphatase (periplasm, n-C14:0), no gene assigned.
- H2O + Phosphatidylglycerophosphate (ditetradec-7-enoyl, n-C14:1) → Phosphatidylglycerol (ditetradec-7-enoyl, n-C14:1) + Phosphate in the periplasm. Phosphatidylglycerol phosphate phosphatase (periplasm, n-C14:1), no gene assigned.
- H2O + Phosphatidylglycerophosphate (dihexadecanoyl, n-C16:0) → Phosphatidylglycerol (dihexadecanoyl, n-C16:0) + Phosphate in the periplasm. Phosphatidylglycerol phosphate phosphatase (periplasm, n-C16:0) (EC 3.1.3.27), no gene assigned.
- H2O + Phosphatidylglycerophosphate (dihexadec-9-enoyl, n-C16:1) → Phosphatidylglycerol (dihexadec-9-enoyl, n-C16:1) + Phosphate in the periplasm. Phosphatidylglycerol phosphate phosphatase (periplasm, n-C16:1) (EC 3.1.3.27), no gene assigned.
- H2O + Phosphatidylglycerophosphate (dioctadecanoyl, n-C18:0) → Phosphatidylglycerol (dioctadecanoyl, n-C18:0) + Phosphate in the periplasm. Phosphatidylglycerol phosphate phosphatase (periplasm, n-C18:0) (EC 3.1.3.27), no gene assigned.
- H2O + Phosphatidylglycerophosphate (dioctadec-11-enoyl, n-C18:1) → Phosphatidylglycerol (dioctadec-11-enoyl, n-C18:1) + Phosphate in the periplasm. Phosphatidylglycerol phosphate phosphatase (periplasm, n-C18:1) (EC 3.1.3.27), no gene assigned.
- H2O + Phosphatidylethanolamine (didodecanoyl, n-C12:0) → 2-Acyl-sn-glycero-3-phosphoethanolamine (n-C12:0) + Dodecanoate (n-C12:0) + H+ in the periplasm. Phospholipase A1 (phosphatidylethanolamine, n-C12:0) (periplasm), no gene assigned.
- H2O + Phosphatidylethanolamine (ditetradecanoyl, n-C14:0) → 2-Acyl-sn-glycero-3-phosphoethanolamine (n-C14:0) + H+ + Tetradecanoate (n-C14:0) in the periplasm. Phospholipase A1 (phosphatidylethanolamine, n-C14:0) (periplasm), no gene assigned.
- H2O + Phosphatidylethanolamine (ditetradec-7-enoyl, n-C14:1) → 2-Acyl-sn-glycero-3-phosphoethanolamine (n-C14:1) + H+ + Tetradecenoate (n-C14:1) in the periplasm. Phospholipase A1 (phosphatidylethanolamine, n-C14:1) (periplasm), no gene assigned.
- H2O + Phosphatidylethanolamine (dihexadecanoyl, n-C16:0) → 2-Acyl-sn-glycero-3-phosphoethanolamine (n-C16:0) + H+ + Hexadecanoate (n-C16:0) in the periplasm. Phospholipase A1 (phosphatidylethanolamine, n-C16:0) (periplasm) (EC 3.1.1.32), no gene assigned.
- H2O + Phosphatidylethanolamine (dihexadec-9enoyl, n-C16:1) → 2-Acyl-sn-glycero-3-phosphoethanolamine (n-C16:1) + H+ + Hexadecenoate (n-C16:1) in the periplasm. Phospholipase A1 (phosphatidylethanolamine, n-C16:1) (periplasm), no gene assigned.
- H2O + Phosphatidylethanolamine (dioctadecanoyl, n-C18:0) → 2-Acyl-sn-glycero-3-phosphoethanolamine (n-C18:0) + H+ + Octadecanoate (n-C18:0) in the periplasm. Phospholipase A1 (phosphatidylethanolamine, n-C18:0) (periplasm) (EC 3.1.1.32), no gene assigned.
- H2O + Phosphatidylethanolamine (dioctadec-11-enoyl, n-C18:1) → 2-Acyl-sn-glycero-3-phosphoethanolamine (n-C18:1) + H+ + Octadecenoate (n-C18:1) in the periplasm. Phospholipase A1 (phosphatidylethanolamine, n-C18:1) (periplasm), no gene assigned.

Subsystem: Glycerophospholipid metabolism